One subsystem of AGORA2 Staphylococcus epidermidis VCU037, a genome-scale metabolic model of Staphylococcus epidermidis VCU037, version 2.01: 4 reactions and 7 genes.

1. Cystathionine Gamma-Lyase, EC 4.4.1.1
   H2O + selenomethionine <-> 2-Oxobutanoate + Methaneselenol + Ammonium  (cytosol)
   Genes: 904319.3.1543.peg
   KEGG R04770

2. Se-Adenosylselenohomocysteine Hydrolase, EC 3.3.1.1
   H2O + Se-Adenosylselenohomocysteine -> Adenosine + Selenohomocysteine  (cytosol)
   Genes: EQW00_RS04715
   MetaNetX MNXR4794

3. Selanocystathionine Beta-Synthase, EC 4.2.1.22
   Selenohomocysteine + L-serine -> H2O + Selenocystathionine  (cytosol)
   Genes: SEVCU037_RS03700
   MetaNetX MNXR4803

4. selenocysteine synthase, EC 2.9.1.1
   Selenophosphate + L-Seryl-tRNA(Sec) -> H+ + phosphate + L-Selenocysteinyl-tRNA(Sec)  (cytosol)
   Genes: WP_002470165.1 or WP_002456658.1 or SEVCU037_RS00815 or EQW00_RS11665

Subsystem: Selenoamino acid metabolism